P1_C12 (Mvgnu/glyclact): Central Metabolism
Organism: an organism or community that the file does not name
5 reactions and 7 genes.
The model file names no subsystems; reactions are grouped by the subsystem or pathway that their identifiers have in BiGG, VMH, KEGG or MetaCyc, so a group may be only a fragment of its pathway.

- 3-Hydroxypropanal + H+ + NADH ⇌ 1,3-Propanediol + NAD+ in the cytosol. 1,3-propanediol dehydrogenase (EC 1.1.1.202), encoded by FDLLJNEI_02014 or FDLLJNEI_02702 or FDLLJNEI_04245.
- Butanoyl-CoA ⇌ Isobutyryl-CoA in the cytosol. Isobutyryl-CoA mutase (EC 5.4.99.13), no gene assigned.
- Myo-Inositol + NAD+ → 2-Inosose + H+ + NADH in the cytosol. Inositol 2-dehydrogenase (EC 1.1.1.18), encoded by FDLLJNEI_01371 or FDLLJNEI_03681.
- Acetoacetate + Succinyl-CoA ⇌ Acetoacetyl-CoA + Succinate in the cytosol. 3-oxoacid CoA-transferase (Succinyl-CoA: acetoacetate) (EC 2.8.3.5), encoded by FDLLJNEI_01007 and FDLLJNEI_01008.
- Vinylacetyl-CoA ⇌ Crotonoyl-CoA in the cytosol. Vinylacetyl-CoA Delta-isomerase (EC 5.3.3.3), no gene assigned.